Taurine and hypotaurine metabolism in Butyrivibrio fibrisolvens 16/4
Subsystem of Path2Models BMID000000142299, a genome-scale metabolic model of Butyrivibrio fibrisolvens 16/4. It holds 3 reactions and 6 genes.
The model assigns no subsystems; reactions are grouped by the KEGG pathway of their KEGG reaction, so a group may be only a fragment of its pathway. Arrows are two-way because the pipeline did not curate directions.

1. acetyl-CoA:phosphate acetyltransferase, EC 2.3.1.8
   CoA + acetyl phosphate(2-) <=> acetyl-CoA(4-) + phosphate  (intracellular)
   Genes: CIY_33590

2. ATP:acetate phosphotransferase, EC 2.7.2.1, 2.7.2.15
   acetyl phosphate(2-) + ADP <=> acetate + ATP  (intracellular)
   Genes: CIY_20620

3. L-glutamate:NAD+ oxidoreductase (deaminating), EC 1.4.1.2, 1.4.1.3, 1.4.1.4
   H2O + NAD(+) + L-glutamate <=> H(+) + NADH(2-) + NH4(+) + 2-oxoglutarate  (intracellular)
   Genes: CIY_14620 or CIY_15170 or CIY_15730 or CIY_29840

Genes: CIY_33590, CIY_20620, CIY_14620, CIY_15170, CIY_15730, CIY_29840